Valine, leucine, and isoleucine metabolism in an organism or community that the file does not name
Subsystem of SRR9220787.asm1 (Gibbons-Lab/2021_microbiome_course_data), a genome-scale metabolic model of an organism or community that the file does not name. It holds 24 reactions and 31 genes.
The model file names no subsystems; reactions are grouped by the subsystem or pathway that their identifiers have in BiGG, VMH, KEGG or MetaCyc, so a group may be only a fragment of its pathway.

reaction | equation | compartment | EC | gene rule | PMID
3HBCOAHL: 3-hydroxyisobutyryl-CoA hydrolase | (S)-3-Hydroxyisobutyryl-CoA + H2O → 3-Hydroxy-2-methylpropanoate + CoA + H+ | cytosol | 3.1.2.4 | - | -
HIBDkt: 3-hydroxyisobutyrate dehydrogenase | 3-Hydroxy-2-methylpropanoate + NAD+ → H+ + (S)-Methylmalonate semialdehyde + NADH | cytosol | 1.1.1.35 | k141_86_156 | -
3AIBT2: L 3 aminoisobutyrate transaminase | L-Alanine + (S)-Methylmalonate semialdehyde ⇌ L-3-Amino-isobutanoate + Pyruvate | cytosol | - | k141_70_207 | -
ACHBS: 2-aceto-2-hydroxybutanoate synthase | 2-Oxobutanoate + H+ + Pyruvate → (S)-2-Aceto-2-hydroxybutanoate + CO2 | cytosol | 2.2.1.6 | k141_142_107 or k141_46_60 or k141_46_61 or k141_85_4 or (k141_142_107 and k141_46_60) or (k141_46_60 and k141_46_61) or (k141_46_60 and k141_70_60) or (k141_46_60 and k141_85_4) or (k141_76_14 and k141_76_15) or (k141_85_4 and k141_85_5) | -
KARA2: Ketol-acid reductoisomerase (2-Acetolactate) | (S)-2-Aceto-2-hydroxybutanoate + H+ + NADPH ⇌ (R)-2,3-Dihydroxy-3-methylpentanoate + NADP+ | cytosol | 1.1.1.86 | k141_85_10 | -
DHAD2: Dihydroxy-acid dehydratase (2,3-dihydroxy-3-methylpentanoate) | (R)-2,3-Dihydroxy-3-methylpentanoate → (S)-3-Methyl-2-oxopentanoate + H2O | cytosol | 4.2.1.9 | k141_163_47 or k141_85_7 | -
ILETA: Isoleucine transaminase | 2-Oxoglutarate + L-Isoleucine ⇌ (S)-3-Methyl-2-oxopentanoate + L-Glutamate | cytosol | 2.6.1.42 | k141_85_6 or k141_9_57 | -
LEUTA: Leucine transaminase | 2-Oxoglutarate + L-Leucine ⇌ 4-Methyl-2-oxopentanoate + L-Glutamate | cytosol | 2.6.1.42, 2.6.1.6, 2.6.1.67 | k141_85_6 or k141_9_57 | -
LEUTAi: Leucine transaminase (irreversible) | 4-Methyl-2-oxopentanoate + L-Glutamate → 2-Oxoglutarate + L-Leucine | cytosol | 2.6.1.42, 2.6.1.6, 2.6.1.67 | k141_121_85 or k141_85_6 | -
VALTA: Valine transaminase | 2-Oxoglutarate + L-Valine ⇌ 3-Methyl-2-oxobutanoate + L-Glutamate | cytosol | 2.6.1.42, 2.6.1.6 | k141_85_6 or k141_9_57 | -
IPPS: 2-isopropylmalate synthase | 3-Methyl-2-oxobutanoate + Acetyl-CoA + H2O → 3-Carboxy-3-hydroxy-4-methylpentanoate + CoA + H+ | cytosol | 2.3.3.13 | k141_46_63 | -
IPPMIb: 2-isopropylmalate hydratase | 2-Isopropylmaleate + H2O ⇌ 3-Carboxy-3-hydroxy-4-methylpentanoate | cytosol | 4.2.1.33 | k141_46_65 or k141_46_66 or (k141_46_65 and k141_46_66) | -
VPAMTr: Valine-pyruvate aminotransferase | 3-Methyl-2-oxobutanoate + L-Alanine ⇌ Pyruvate + L-Valine | cytosol | 2.6.1.66 | k141_103_35 | -
ACLS: Acetolactate synthase | H+ + 2 Pyruvate → (S)-2-Acetolactate + CO2 | cytosol | 2.2.1.6 | k141_142_107 or k141_46_60 or k141_46_61 or k141_85_4 or k141_85_8 or (k141_46_60 and k141_46_61) or (k141_46_60 and k141_70_60) or (k141_46_60 and k141_85_4) or (k141_76_14 and k141_76_15) or (k141_85_4 and k141_85_5) | -
KARA1: Ketol-acid reductoisomerase (2,3-dihydroxy-3-methylbutanoate) | (R)-2,3-Dihydroxy-3-methylbutanoate + NADP+ ⇌ (S)-2-Acetolactate + H+ + NADPH | cytosol | 1.1.1.383, 1.1.1.86 | k141_85_10 | -
DHAD1: Dihydroxy-acid dehydratase (2,3-dihydroxy-3-methylbutanoate) | (R)-2,3-Dihydroxy-3-methylbutanoate → 3-Methyl-2-oxobutanoate + H2O | cytosol | 4.2.1.9 | k141_163_47 or k141_85_7 | -
IBHH | 2 methylbutyraldehyde + NADH ⇌ H+ + Isobutanol + NAD+ | cytosol | - | k141_103_54 or k141_162_35 | -
IPMD: 3-isopropylmalate dehydrogenase | 3-Carboxy-2-hydroxy-4-methylpentanoate + NAD+ → 3-Carboxy-4-methyl-2-oxopentanoate + H+ + NADH | cytosol | 1.1.1.85 | k141_163_101 or k141_46_64 or k141_9_13 | -
OMCDC: 2-Oxo-4-methyl-3-carboxypentanoate decarboxylation | 3-Carboxy-4-methyl-2-oxopentanoate + H+ → 4-Methyl-2-oxopentanoate + CO2 | cytosol | 1.1.1.85 | k141_46_64 or k141_9_13 (can also be spontaneous) | -
IPPMIa: 3-isopropylmalate dehydratase | 3-Carboxy-2-hydroxy-4-methylpentanoate ⇌ 2-Isopropylmaleate + H2O | cytosol | 4.2.1.33 | k141_46_65 or k141_46_66 or (k141_46_65 and k141_46_66) | -
IVCS: Isovaleryl CoA synthetase | 3-Methylbutanoic acid + ATP + CoA → AMP + Isovaleryl-CoA + Diphosphate | cytosol | - | k141_75_14 | -
MMSAD1: Methylmalonate semialdehyde dehydrogenase | 2-Methyl-3-oxopropanoate + CoA + NAD+ → CO2 + NADH + Propanoyl-CoA | cytosol | 1.2.1.27 | k141_142_172 | -
THRD_L: L-threonine deaminase | L-Threonine → 2-Oxobutanoate + Ammonium | cytosol | 4.3.1.19 | k141_163_87 or k141_43_139 or k141_46_60 or k141_46_61 or k141_85_8 or k141_86_149 | -
ilvg: Isoleucine biosynthesi step i | 2-Oxobutanoate + Hydroxy ethyl Thiamin diphosphate → (S)-2-Aceto-2-hydroxybutanoate + Thiamine diphosphate | cytosol | - | (k141_46_60 and k141_46_61) or (k141_76_14 and k141_76_15) or (k141_85_4 and k141_85_5) | -

Genes: k141_70_207, k141_142_107, k141_46_60, k141_46_61, k141_85_4, k141_70_60, k141_76_14, k141_76_15, k141_85_5, k141_85_8, k141_163_47, k141_85_7, k141_86_156, k141_103_54, k141_162_35, k141_85_6, k141_9_57, k141_163_101, k141_46_64, k141_9_13, k141_46_65, k141_46_66, k141_46_63, k141_75_14, k141_85_10, k141_121_85, k141_142_172, k141_163_87, k141_43_139, k141_86_149, k141_103_35